314723.4 (emmamglass/PATHGENN): Glycolysis / Gluconeogenesis
Organism: Borrelia hermsii DAH
18 reactions and 19 genes.
The model file names no subsystems; reactions are grouped by the subsystem or pathway that their identifiers have in BiGG, VMH, KEGG or MetaCyc, so a group may be only a fragment of its pathway.
The model names genes by KEGG entries, such as bhr:BH0056. These are probably homologs, not this organism's own genes.

reaction | equation | compartment | EC | gene rule | PMID
3-PGK | 3-Phosphoglycerate + ATP <-> 1,3-Bisphospho-D-glycerate + ADP | cytosol | 2.7.2.3 | bhr:BH0056 | -
3-phosphoglyceraldehyde dehydrogenase | NAD + Phosphate + Glyceraldehyde3-phosphate <-> NADH + H+ + 1,3-Bisphospho-D-glycerate | cytosol | 1.2.1.12, 1.2.1.59 | bhr:BH0057 | -
Protein-N(pai)-phosphohistidine:sugar N(pai)-phosphotransferase | ALPHA-D-GLUCOSE + Protein N-pros-phosphohistidine <-> 6-O-phosphonato-alpha-D-glucopyranose + Protein histidine | cytosol | 2.7.1.69 | bhr:BH0559 or bhr:BH0645 or bhi:L283_00565 | -
Protein-N(pai)-phosphohistidine:sugar N(pai)-phosphotransferase | Salicin + Protein N-pros-phosphohistidine <-> Salicin-6P + Protein histidine | cytosol | 2.7.1.69 | bhr:BH0559 | -
Protein-N(pai)-phosphohistidine:sugar N(pai)-phosphotransferase | Ursin + Protein N-pros-phosphohistidine <-> Arbutin-6P + Protein histidine | cytosol | 2.7.1.69 | bhr:BH0559 | -
RXN-6182 | 6-O-phosphonato-alpha-D-glucopyranose <-> 6-O-phosphonato-beta-D-fructofuranose | cytosol | 5.3.1.9 | bhr:BH0730 or bcw:Q7M_741 | -
6-phosphofructokinase | ATP + 6-O-phosphonato-beta-D-fructofuranose <-> ADP + H+ + 1,6-di-O-phosphonato-beta-D-fructofuranose | cytosol | 2.7.1.11 | bhr:BH0727 | -
1,6-Diphosphofructose aldolase | 1,6-di-O-phosphonato-beta-D-fructofuranose <-> Glycerone-phosphate + Glyceraldehyde3-phosphate | cytosol | 4.1.2.13 | bhr:BH0445 | -
Triosephosphate Isomerase | Glyceraldehyde3-phosphate <-> Glycerone-phosphate | cytosol | 5.3.1.1 | bhr:BH0055 | -
ATP:alpha-D-glucose 6-phosphotransferase | ATP + ALPHA-D-GLUCOSE <-> ADP + H+ + 6-O-phosphonato-alpha-D-glucopyranose | cytosol | 2.7.1.1, 2.7.1.2 | bce:BC0441 or plw:D5F53_09795 or myl:C3E77_01360 | -
2-Phospho-D-glycerate 2,3-phosphomutase | 3-Phosphoglycerate <-> 2-Phospho-D-glycerate | cytosol | 5.4.2.1, 5.4.2.11, 5.4.2.12 | bhr:BH0658 | -
14-3-2-protein | 2-Phospho-D-glycerate <-> H2O + Phosphoenolpyruvate | cytosol | 4.2.1.11 | bhr:BH0337 | -
ATP:pyruvate 2-O-phosphotransferase | ADP + Phosphoenolpyruvate + H+ <-> ATP + Pyruvate | cytosol | 2.7.1.40 | bhr:BH0348 | -
(S)-Lactate:NAD+ oxidoreductase | L-Lactate + NAD <-> NADH + Pyruvate + H+ | cytosol | 1.1.1.27 | bhr:BH0087 | -
Phosphoglucomutase | Glucose-1-phosphate <-> D-glucose-6-phosphate | cytosol | 5.4.2.2, 5.4.2.5 | stur:STURON_00823 or bhr:BH0004 | -
Glucose-6-Phosphate Isomerase | D-glucose-6-phosphate <-> beta-D-Glucose 6-phosphate | cytosol | 5.1.3.15, 5.3.1.9 | bhr:BH0730 or bcw:Q7M_741 | -
Glucose-6-Phosphate Isomerase | beta-D-Glucose 6-phosphate <-> D-fructose-6-phosphate | cytosol | 5.3.1.9 | bhr:BH0730 or bcw:Q7M_741 | -
Glucokinase | beta-D-Glucose + ATP <-> ADP + H+ + beta-D-Glucose 6-phosphate | cytosol | 2.7.1.1, 2.7.1.2 | bce:BC0441 or plw:D5F53_09795 or myl:C3E77_01360 | -